Keratan sulfate degradation in Homo sapiens
Subsystem of blankName (saracardoso/Metabolic_Models), a genome-scale metabolic model of Homo sapiens. It holds 76 reactions and 13 genes.

reaction | equation | compartment | EC | gene rule | PMID
MAR07373 | H2O + keratan sulfate I -> 6-deoxy-L-galactose + keratan sulfate I, degradation product 1 | extracellular | 3.2.1.51 | FUCA2 or FUCA1 | - Closed in the default model.
MAR07375 | H2O + keratan sulfate I -> 6-deoxy-L-galactose + keratan sulfate I, degradation product 1 | lysosome | 3.2.1.51 | FUCA2 or FUCA1 | -
MAR07376 | H2O + keratan sulfate I, degradation product 1 -> [protein]-L-asparagine + keratan sulfate I, degradation product 2 | lysosome | 3.5.1.26 | AGA | -
MAR07377 | H2O + keratan sulfate I, degradation product 2 -> keratan sulfate I, degradation product 3 + N-acetylglucosamine | lysosome | 3.2.1.96 | ENGASE | -
MAR07378 | H2O + keratan sulfate I, degradation product 3 -> keratan sulfate I, degradation product 4 + N-acetylneuraminate | lysosome | 3.1.6.4, 3.2.1.18, 3.2.1.23, 3.4.16.5 | CTSA and GALNS and GLB1 and NEU1 | -
MAR07379 | H2O + keratan sulfate I, degradation product 4 -> H+ + keratan sulfate I, degradation product 5 + sulfate | lysosome | 3.1.6.4, 3.2.1.18, 3.2.1.23, 3.4.16.5 | CTSA and GALNS and GLB1 and NEU1 | -
MAR07380 | 2 H2O + keratan sulfate I, degradation product 5 -> 2 galactose + keratan sulfate I, degradation product 6 | lysosome | 3.1.6.4, 3.2.1.18, 3.2.1.23, 3.4.16.5 | CTSA and GALNS and GLB1 and NEU1 | -
MAR07381 | H2O + keratan sulfate I, degradation product 6 -> H+ + keratan sulfate I, degradation product 7 + sulfate | lysosome | 3.1.6.14 | GNS | -
MAR07383 | 2 H2O + keratan sulfate I, degradation product 7 -> keratan sulfate I, degradation product 8 + 2 N-acetylglucosamine | lysosome | 3.2.1.52 | HEXB or HEXD or HEXA | -
MAR07384 | H2O + keratan sulfate I, degradation product 8 -> galactose + keratan sulfate I, degradation product 9 | lysosome | 3.1.6.4, 3.2.1.18, 3.2.1.23, 3.4.16.5 | CTSA and GALNS and GLB1 and NEU1 | -
MAR07385 | H2O + keratan sulfate I, degradation product 9 -> H+ + keratan sulfate I, degradation product 10 + sulfate | lysosome | 3.1.6.14 | GNS | -
MAR07386 | H2O + keratan sulfate I, degradation product 10 -> keratan sulfate I, degradation product 11 + N-acetylglucosamine | lysosome | 3.2.1.52 | HEXB or HEXD or HEXA | -
MAR07388 | H2O + keratan sulfate I, degradation product 11 -> galactose + keratan sulfate I, degradation product 12 | lysosome | 3.1.6.4, 3.2.1.18, 3.2.1.23, 3.4.16.5 | CTSA and GALNS and GLB1 and NEU1 | -
MAR07389 | H2O + keratan sulfate I, degradation product 12 -> H+ + keratan sulfate I, degradation product 13 + sulfate | lysosome | 3.1.6.14 | GNS | -
MAR07390 | H2O + keratan sulfate I, degradation product 13 -> keratan sulfate I, degradation product 14 + N-acetylglucosamine | lysosome | 3.2.1.52 | HEXB or HEXD or HEXA | -
MAR07392 | H2O + keratan sulfate I, degradation product 14 -> galactose + keratan sulfate I, degradation product 15 | lysosome | 3.1.6.4, 3.2.1.18, 3.2.1.23, 3.4.16.5 | CTSA and GALNS and GLB1 and NEU1 | -
MAR07393 | H2O + keratan sulfate I, degradation product 15 -> H+ + keratan sulfate I, degradation product 16 + sulfate | lysosome | 3.1.6.14 | GNS | -
MAR07394 | H2O + keratan sulfate I, degradation product 16 -> keratan sulfate I, degradation product 17 + N-acetylglucosamine | lysosome | 3.2.1.52 | HEXB or HEXD or HEXA | -
MAR07396 | H2O + keratan sulfate I, degradation product 17 -> galactose + keratan sulfate I, degradation product 18 | lysosome | 3.1.6.4, 3.2.1.18, 3.2.1.23, 3.4.16.5 | CTSA and GALNS and GLB1 and NEU1 | -
MAR07397 | H2O + keratan sulfate I, degradation product 18 -> H+ + keratan sulfate I, degradation product 19 + sulfate | lysosome | 3.1.6.14 | GNS | -
MAR07399 | H2O + keratan sulfate I, degradation product 19 -> keratan sulfate I, degradation product 20 + N-acetylglucosamine | lysosome | 3.2.1.52 | HEXB or HEXD or HEXA | -
MAR07400 | H2O + keratan sulfate I, degradation product 20 -> galactose + keratan sulfate I, degradation product 21 | lysosome | 3.1.6.4, 3.2.1.18, 3.2.1.23, 3.4.16.5 | CTSA and GALNS and GLB1 and NEU1 | -
MAR07401 | H2O + keratan sulfate I, degradation product 21 -> H+ + keratan sulfate I, degradation product 22 + sulfate | lysosome | 3.1.6.14 | GNS | -
MAR07402 | H2O + keratan sulfate I, degradation product 22 -> keratan sulfate I, degradation product 23 + N-acetylglucosamine | lysosome | 3.2.1.52 | HEXB or HEXD or HEXA | -
MAR07404 | H2O + keratan sulfate I, degradation product 23 -> galactose + keratan sulfate I, degradation product 24 | lysosome | 3.1.6.4, 3.2.1.18, 3.2.1.23, 3.4.16.5 | CTSA and GALNS and GLB1 and NEU1 | -
MAR07405 | H2O + keratan sulfate I, degradation product 24 -> H+ + keratan sulfate I, degradation product 25 + sulfate | lysosome | 3.1.6.14 | GNS | -
MAR07406 | H2O + keratan sulfate I, degradation product 25 -> keratan sulfate I, degradation product 26 + N-acetylglucosamine | lysosome | 3.2.1.52 | HEXB or HEXD or HEXA | -
MAR07408 | H2O + keratan sulfate I, degradation product 26 -> galactose + keratan sulfate I, degradation product 27 | lysosome | 3.1.6.4, 3.2.1.18, 3.2.1.23, 3.4.16.5 | CTSA and GALNS and GLB1 and NEU1 | -
MAR07409 | H2O + keratan sulfate I, degradation product 27 -> H+ + keratan sulfate I, degradation product 28 + sulfate | lysosome | 3.1.6.14 | GNS | -
MAR07410 | H2O + keratan sulfate I, degradation product 28 -> keratan sulfate I, degradation product 29 + N-acetylglucosamine | lysosome | 3.2.1.52 | HEXB or HEXD or HEXA | -
MAR07412 | H2O + keratan sulfate I, degradation product 29 -> galactose + keratan sulfate I, degradation product 30 | lysosome | 3.1.6.4, 3.2.1.18, 3.2.1.23, 3.4.16.5 | CTSA and GALNS and GLB1 and NEU1 | -
MAR07413 | H2O + keratan sulfate I, degradation product 30 -> H+ + keratan sulfate I, degradation product 31 + sulfate | lysosome | 3.1.6.14 | GNS | -
MAR07414 | H2O + keratan sulfate I, degradation product 31 -> keratan sulfate I, degradation product 32 + N-acetylglucosamine | lysosome | 3.2.1.52 | HEXB or HEXD or HEXA | -
MAR07416 | H2O + keratan sulfate I, degradation product 32 -> galactose + keratan sulfate I, degradation product 33 | lysosome | 3.1.6.4, 3.2.1.18, 3.2.1.23, 3.4.16.5 | CTSA and GALNS and GLB1 and NEU1 | -
MAR07417 | H2O + keratan sulfate I, degradation product 33 -> H+ + keratan sulfate I, degradation product 34 + sulfate | lysosome | 3.1.6.14 | GNS | -
MAR07419 | H2O + keratan sulfate I, degradation product 34 -> keratan sulfate I, degradation product 35 + N-acetylglucosamine | lysosome | 3.2.1.52 | HEXB or HEXD or HEXA | -
MAR07420 | H2O + keratan sulfate I, degradation product 35 -> galactose + keratan sulfate I, degradation product 36 | lysosome | 3.1.6.4, 3.2.1.18, 3.2.1.23, 3.4.16.5 | CTSA and GALNS and GLB1 and NEU1 | -
MAR07421 | H2O + keratan sulfate I, degradation product 36 -> H+ + keratan sulfate I, degradation product 37 + sulfate | lysosome | 3.1.6.14 | GNS | -
MAR07422 | H2O + keratan sulfate I, degradation product 37 -> keratan sulfate I, degradation product 38 + N-acetylglucosamine | lysosome | 3.2.1.52 | HEXB or HEXD or HEXA | -
MAR07424 | H2O + keratan sulfate I, degradation product 38 -> galactose + keratan sulfate I, degradation product 39 | lysosome | 3.1.6.4, 3.2.1.18, 3.2.1.23, 3.4.16.5 | CTSA and GALNS and GLB1 and NEU1 | -
MAR07425 | H2O + keratan sulfate I, degradation product 39 -> keratan sulfate I, degradation product 40 + N-acetylglucosamine | lysosome | 3.2.1.52 | HEXB or HEXD or HEXA | -
MAR07426 | H2O + keratan sulfate I, degradation product 40 -> galactose + keratan sulfate I, degradation product 41 | lysosome | 3.1.6.4, 3.2.1.18, 3.2.1.23, 3.4.16.5 | CTSA and GALNS and GLB1 and NEU1 | -
MAR07427 | H2O + keratan sulfate I, degradation product 41 -> (alpha-D-mannosyl)2-beta-D-mannosyl-N-acetylglucosamine + N-acetylglucosamine | lysosome | 3.2.1.52 | HEXB or HEXD or HEXA | -
MAR07423 | 2 H2O + keratan sulfate I, degradation product 36 -> H+ + keratan sulfate I, degradation product 38 + N-acetylglucosamine + sulfate | lysosome | 3.2.1.52 | HEXB or HEXD or HEXA | -
MAR07418 | 2 H2O + keratan sulfate I, degradation product 33 -> H+ + keratan sulfate I, degradation product 35 + N-acetylglucosamine + sulfate | lysosome | 3.2.1.52 | HEXB or HEXD or HEXA | -
MAR07415 | 2 H2O + keratan sulfate I, degradation product 30 -> H+ + keratan sulfate I, degradation product 32 + N-acetylglucosamine + sulfate | lysosome | 3.2.1.52 | HEXB or HEXD or HEXA | -
MAR07411 | 2 H2O + keratan sulfate I, degradation product 27 -> H+ + keratan sulfate I, degradation product 29 + N-acetylglucosamine + sulfate | lysosome | 3.2.1.52 | HEXB or HEXD or HEXA | -
MAR07407 | 2 H2O + keratan sulfate I, degradation product 24 -> H+ + keratan sulfate I, degradation product 26 + N-acetylglucosamine + sulfate | lysosome | 3.2.1.52 | HEXB or HEXD or HEXA | -
MAR07403 | 2 H2O + keratan sulfate I, degradation product 21 -> H+ + keratan sulfate I, degradation product 23 + N-acetylglucosamine + sulfate | lysosome | 3.2.1.52 | HEXB or HEXD or HEXA | -
MAR07398 | 2 H2O + keratan sulfate I, degradation product 18 -> H+ + keratan sulfate I, degradation product 20 + N-acetylglucosamine + sulfate | lysosome | 3.2.1.52 | HEXB or HEXD or HEXA | -
MAR07395 | 2 H2O + keratan sulfate I, degradation product 15 -> H+ + keratan sulfate I, degradation product 17 + N-acetylglucosamine + sulfate | lysosome | 3.2.1.52 | HEXB or HEXD or HEXA | -
MAR07391 | 2 H2O + keratan sulfate I, degradation product 12 -> H+ + keratan sulfate I, degradation product 14 + N-acetylglucosamine + sulfate | lysosome | 3.2.1.52 | HEXB or HEXD or HEXA | -
MAR07387 | 2 H2O + keratan sulfate I, degradation product 9 -> H+ + keratan sulfate I, degradation product 11 + N-acetylglucosamine + sulfate | lysosome | 3.2.1.52 | HEXB or HEXD or HEXA | -
MAR07382 | 3 H2O + keratan sulfate I, degradation product 6 -> H+ + keratan sulfate I, degradation product 8 + 2 N-acetylglucosamine + sulfate | lysosome | 3.2.1.52 | HEXB or HEXD or HEXA | -
MAR07455 | H2O + keratan sulfate II (core 2-linked) -> keratan sulfate II (core 2-linked), degradation product 1 + N-acetylneuraminate | lysosome | 3.1.6.4, 3.2.1.18, 3.2.1.23, 3.4.16.5 | CTSA and GALNS and GLB1 and NEU1 | -
MAR07456 | H2O + keratan sulfate II (core 2-linked), degradation product 1 -> H+ + keratan sulfate II (core 2-linked), degradation product 2 + sulfate | lysosome | 3.1.6.4, 3.2.1.18, 3.2.1.23, 3.4.16.5 | CTSA and GALNS and GLB1 and NEU1 | -
MAR07457 | 2 H2O + keratan sulfate II (core 2-linked), degradation product 2 -> 2 galactose + keratan sulfate II (core 2-linked), degradation product 3 | lysosome | 3.1.6.4, 3.2.1.18, 3.2.1.23, 3.4.16.5 | CTSA and GALNS and GLB1 and NEU1 | -
MAR07458 | H2O + keratan sulfate II (core 2-linked), degradation product 3 -> H+ + keratan sulfate II (core 2-linked), degradation product 4 + sulfate | lysosome | 3.1.6.14 | GNS | -
MAR07460 | H2O + keratan sulfate II (core 2-linked), degradation product 4 -> keratan sulfate II (core 2-linked), degradation product 5 + N-acetylglucosamine | lysosome | 3.2.1.52 | HEXB or HEXD or HEXA | -
MAR07461 | H2O + keratan sulfate II (core 2-linked), degradation product 5 -> galactose + keratan sulfate II (core 2-linked), degradation product 6 | lysosome | 3.1.6.4, 3.2.1.18, 3.2.1.23, 3.4.16.5 | CTSA and GALNS and GLB1 and NEU1 | -
MAR07462 | 2 H2O + keratan sulfate II (core 2-linked), degradation product 6 -> H+ + keratan sulfate II (core 2-linked), degradation product 8 + N-acetylglucosamine + sulfate | lysosome | 3.2.1.52 | HEXB or HEXD or HEXA | -
MAR07465 | H2O + keratan sulfate II (core 2-linked), degradation product 8 -> galactose + keratan sulfate II (core 2-linked), degradation product 9 | lysosome | 3.1.6.4, 3.2.1.18, 3.2.1.23, 3.4.16.5 | CTSA and GALNS and GLB1 and NEU1 | -
MAR07466 | H2O + keratan sulfate II (core 2-linked), degradation product 9 -> F1alpha + N-acetylglucosamine | lysosome | 3.2.1.52 | HEXB or HEXD or HEXA | -
MAR07467 | F1alpha + H2O -> core 6 + galactose | lysosome | 3.1.6.4, 3.2.1.18, 3.2.1.23, 3.4.16.5 | CTSA and GALNS and GLB1 and NEU1 | - Closed in the default model.
MAR07468 | core 6 + H2O -> N-acetylglucosamine + Tn-antigen | lysosome | - | - | - Closed in the default model.
MAR07469 | H+ + Tn-antigen + UDP -> [protein]-L-serine + UDP-N-acetyl-D-galactosamine | lysosome | 3.2.1.49 | NAGA | - Closed in the default model.
MAR01524: N-Acetylgalactosaminidase, Alpha- | H+ + Tn-antigen + UDP -> UDP-N-acetyl-D-galactosamine + Protein-Linked Serine Or Threonine Residue (O-Glycosylation Site) | lysosome | 3.2.1.49 | NAGA | 2174888, 2551294 Closed in the default model.
MAR07463 | H2O + keratan sulfate II (core 2-linked), degradation product 6 -> H+ + keratan sulfate II (core 2-linked), degradation product 7 + sulfate | lysosome | 3.1.6.14 | GNS | -
MAR07464 | H2O + keratan sulfate II (core 2-linked), degradation product 7 -> keratan sulfate II (core 2-linked), degradation product 8 + N-acetylglucosamine | lysosome | 3.2.1.52 | HEXB or HEXD or HEXA | -
MAR07459 | 2 H2O + keratan sulfate II (core 2-linked), degradation product 3 -> H+ + keratan sulfate II (core 2-linked), degradation product 5 + N-acetylglucosamine + sulfate | lysosome | 3.2.1.52 | HEXB or HEXD or HEXA | -
MAR07484 | H2O + keratan sulfate II (core 4-linked) -> keratan sulfate II (core 4-linked), degradation product 1 + N-acetylneuraminate | lysosome | 3.1.6.4, 3.2.1.18, 3.2.1.23, 3.4.16.5 | CTSA and GALNS and GLB1 and NEU1 | -
MAR07485 | H2O + keratan sulfate II (core 4-linked), degradation product 1 -> H+ + keratan sulfate II (core 4-linked), degradation product 2 + sulfate | lysosome | 3.1.6.4, 3.2.1.18, 3.2.1.23, 3.4.16.5 | CTSA and GALNS and GLB1 and NEU1 | -
MAR07486 | 2 H2O + keratan sulfate II (core 4-linked), degradation product 2 -> 2 galactose + keratan sulfate II (core 4-linked), degradation product 3 | lysosome | 3.1.6.4, 3.2.1.18, 3.2.1.23, 3.4.16.5 | CTSA and GALNS and GLB1 and NEU1 | -
MAR07487 | H2O + keratan sulfate II (core 4-linked), degradation product 3 -> H+ + keratan sulfate II (core 4-linked), degradation product 4 + sulfate | lysosome | 3.1.6.14 | GNS | -
MAR07489 | 2 H2O + keratan sulfate II (core 4-linked), degradation product 4 -> keratan sulfate II (core 2-linked), degradation product 5 + 2 N-acetylglucosamine | lysosome | 3.2.1.52 | HEXB or HEXD or HEXA | -
MAR07488 | 3 H2O + keratan sulfate II (core 4-linked), degradation product 3 -> H+ + keratan sulfate II (core 2-linked), degradation product 5 + 2 N-acetylglucosamine + sulfate | lysosome | 3.2.1.52 | HEXB or HEXD or HEXA | -